L-methionine biosynthesis I in an organism or community that the file does not name
Subsystem of 4_gapfilling_aucome (AuReMe/MeneVal), a genome-scale metabolic model of an organism or community that the file does not name. It holds 5 reactions and 8 genes.

1. Homoserine O-succinyltransferase
   L-homoserine + succinyl-CoA -> O-succinyl-L-homoserine + CoA  (cytosol)
   Genes: c4970

2. Cystathionine gamma-synthase
   O-succinyl-L-homoserine + L-cysteine <-> L-cystathionine + H+ + succinate  (cytosol)
   Genes: c4892

3. Cystathionine beta-lyase
   L-cystathionine + H2O -> L-homocysteine + pyruvate + ammonium  (cytosol)
   Genes: (c3407) or (c3742) or (c2014)

4. 5-methyltetrahydropteroyltriglutamate-- homocysteine methyltransferase
   5-methyltetrahydropteroyl tri-L-glutamate + L-homocysteine -> tetrahydropteroyl tri-L-glutamate + L-methionine  (cytosol)
   Genes: (c4751) or (c4976)

5. 5-methyltetrahydrofolate--homocysteine methyltransferase
   L-homocysteine + a 5-methyltetrahydrofolate -> L-methionine + a tetrahydrofolate  (cytosol)
   Genes: (c4976) or (c4750)